Cardiolipin Biosynthesis CL(18:4(6Z,9Z,12Z,15Z)/16:0/14:0/18:2(9Z,12Z)) (SMP0659585)

Organism: Rattus norvegicus
Category: Metabolite Pathway / Metabolic
Propagated by homology from SMP0219052

Description
Cardiolipin (CL) is an important component of the inner mitochondrial membrane where it constitutes about 20% of the total lipid composition. It is essential for the optimal function of numerous enzymes that are involved in mitochondrial energy metabolism (Wikipedia). Cardiolipin biosynthesis occurs mainly in the mitochondria, but there also exists an alternative synthesis route for CDP-diacylglycerol that takes place in the endoplasmic reticulum. This second route may supplement this pathway. All membrane-localized enzymes are coloured dark green in the image. First, dihydroxyacetone phosphate (or glycerone phosphate) from glycolysis is used by the cytosolic enzyme glycerol-3-phosphate dehydrogenase [NAD(+)] to synthesize sn-glycerol 3-phosphate. Second, the mitochondrial outer membrane enzyme glycerol-3-phosphate acyltransferase esterifies an acyl-group to the sn-1 position of sn-glycerol 3-phosphate to form 1-acyl-sn-glycerol 3-phosphate (lysophosphatidic acid or LPA). Third, the enzyme 1-acyl-sn-glycerol-3-phosphate acyltransferase converts LPA into phosphatidic acid (PA or 1,2-diacyl-sn-glycerol 3-phosphate) by esterifying an acyl-group to the sn-2 position of the glycerol backbone. PA is then transferred to the inner mitochondrial membrane to continue cardiolipin synthesis. Fourth, magnesium-dependent phosphatidate cytidylyltransferase catalyzes the conversion of PA into CDP-diacylglycerol. Fifth, CDP-diacylglycerol--glycerol-3-phosphate 3-phosphatidyltransferase synthesizes phosphatidylglycerophosphate (PGP). Sixth, phosphatidylglycerophosphatase and protein-tyrosine phosphatase dephosphorylates PGP to form phosphatidylglycerol (PG). Last, cardiolipin synthase catalyzes the synthesis of cardiolipin by transferring a phosphatidyl group from a second CDP-diacylglycerol to PG. It requires a divalent metal cation cofactor.

References
PMID 15057822, PMID 22673903, PMID 15489334, PMID 15632090